Fluorobenzoate degradation - Acinetobacter sp. AS23
KEGG pathway aasz00364
Organism: Acinetobacter sp. AS23 (Prokaryotes > Bacteria > other Gammaproteobacteria > Acinetobacter)
The steps and any description are KEGG's general ones. This genome's genes are matched to them by orthology.
Only part of this genome's gene assignments is listed here.
Class: Metabolism > Xenobiotics biodegradation and metabolism

Reactions
* Bromoxynil => 3,5-Dibromo-4-hydroxybenzamide. Bromoxynil + H2O <=> 3,5-Dibromo-4-hydroxybenzamide (R07780, EC 4.2.1.84). Catalysed by nitrile hydratase subunit alpha: nthA (K6I41_12285); nitrile hydratase subunit beta: nthB (K6I41_12290).
* 2-Fluorobenzoate => 2-Fluorocyclohexadiene-cis,cis-1,2-diol-1-carboxylate. 2-Fluorobenzoate + NADH + H+ + Oxygen <=> 2-Fluorocyclohexadiene-cis,cis-1,2-diol-1-carboxylate + NAD+ (R08100, EC 1.14.12.10). Catalysed by benzoate/toluate 1,2-dioxygenase subunit alpha: benA (K6I41_12870); benzoate/toluate 1,2-dioxygenase subunit beta: benB (K6I41_12875); benzoate/toluate 1,2-dioxygenase reductase component: K6I41_12880.
* 2-Fluorobenzoate => 6-Fluorocyclohexadiene-cis,cis-1,2-diol-1-carboxylate. 2-Fluorobenzoate + NADH + H+ + Oxygen <=> 6-Fluorocyclohexadiene-cis,cis-1,2-diol-1-carboxylate + NAD+ (R08101, EC 1.14.12.10). Catalysed by benzoate/toluate 1,2-dioxygenase subunit alpha: benA; benzoate/toluate 1,2-dioxygenase subunit beta: benB; benzoate/toluate 1,2-dioxygenase reductase component: K6I41_12880.
* 3-Fluorocatechol => 2-Fluoro-cis,cis-muconate. 3-Fluorocatechol + Oxygen <=> 2-Fluoro-cis,cis-muconate (R08114, EC 1.13.11.1). Catalysed by catechol 1,2-dioxygenase: catA (K6I41_08115).
* 4-Fluorocatechol => 3-Fluoro-cis,cis-muconate. 4-Fluorocatechol + Oxygen <=> 3-Fluoro-cis,cis-muconate (R08115, EC 1.13.11.1). Catalysed by catechol 1,2-dioxygenase: catA.
* 3-Fluorobenzoate => 3-Fluorocyclohexadiene-cis,cis-1,2-diol-1-carboxylate. 3-Fluorobenzoate + NADH + Oxygen + H+ <=> 3-Fluorocyclohexadiene-cis,cis-1,2-diol-1-carboxylate + NAD+ (R08108, EC 1.14.12.10). Catalysed by benzoate/toluate 1,2-dioxygenase subunit alpha: benA; benzoate/toluate 1,2-dioxygenase subunit beta: benB; benzoate/toluate 1,2-dioxygenase reductase component: K6I41_12880.
* 3-Fluorobenzoate => 5-Fluorocyclohexadiene-cis,cis-1,2-diol-1-carboxylate. 3-Fluorobenzoate + NADH + H+ + Oxygen <=> 5-Fluorocyclohexadiene-cis,cis-1,2-diol-1-carboxylate + NAD+ (R08109, EC 1.14.12.10). Catalysed by benzoate/toluate 1,2-dioxygenase subunit alpha: benA; benzoate/toluate 1,2-dioxygenase subunit beta: benB; benzoate/toluate 1,2-dioxygenase reductase component: K6I41_12880.
* 4-Fluorobenzoate => 4-Fluorocyclohexadiene-cis,cis-1,2-diol-1-carboxylate. 4-Fluorobenzoate + NADH + H+ + Oxygen <=> 4-Fluorocyclohexadiene-cis,cis-1,2-diol-1-carboxylate + NAD+ (R08110, EC 1.14.12.10). Catalysed by benzoate/toluate 1,2-dioxygenase subunit alpha: benA; benzoate/toluate 1,2-dioxygenase subunit beta: benB; benzoate/toluate 1,2-dioxygenase reductase component: K6I41_12880.
